One subsystem of BA (cumbof/muODE), a genome-scale metabolic model of an organism or community that the file does not name: 4 reactions and 5 genes.

1. N2-Acetyl-L-ornithine:2-oxoglutarate aminotransferase, EC 2.6.1.11
   2-Oxoglutarate + N-Acetylornithine <=> L-Glutamate + 2-Acetamido-5-oxopentanoate  (cytosol)
   Genes: AP009256_1_959

2. Acetyl-CoA:L-glutamate N-acetyltransferase, EC 2.3.1.1
   L-Glutamate + Acetyl-CoA => H+ + CoA + N-Acetyl-L-glutamate  (cytosol)
   Genes: AP009256_1_955 or AP009256_1_961

3. ATP:N-acetyl-L-glutamate 5-phosphotransferase, EC 2.7.2.8
   ATP + N-Acetyl-L-glutamate <=> ADP + n-acetylglutamyl-phosphate  (cytosol)
   Genes: AP009256_1_960

4. N-acetyl-L-glutamate-5-semialdehyde:NADP+ 5-oxidoreductase (phosphrylating), EC 1.2.1.38
   Phosphate + NADP + 2-Acetamido-5-oxopentanoate <=> H+ + NADPH + n-acetylglutamyl-phosphate  (cytosol)
   Genes: AP009256_1_962

Genes: AP009256_1_955, AP009256_1_961, AP009256_1_959, AP009256_1_960, AP009256_1_962

Subsystem: L-ornithine biosynthesis I